One subsystem of Pseudomonas_SEED_model (Devlin-Moyer/macaw), a genome-scale metabolic model of Pseudomonas putida KT2440: 4 reactions and 11 genes.
The model file names no subsystems; reactions are grouped by the subsystem or pathway that their identifiers have in BiGG, VMH, KEGG or MetaCyc, so a group may be only a fragment of its pathway.

1. rxn02768, EC 4.2.1.-, 4.2.1.167
   H2O + Glutaconyl-1-CoA ⇌ 2-Hydroxyglutaryl-CoA  (cytosol_0)
   Genes: PP_3358

2. R Butane 2 3 diol NAD plus oxidoreductase, EC 1.1.1.4
   NAD + BDOH ⇌ NADH + H+ + ACTN  (cytosol_0)
   Genes: PP_0552

3. Acetoin racemase, EC 5.1.2.4
   ACTN ⇌ (S)-Acetoin  (cytosol_0)
   Genes: PP_0415

4. Acetoacetate:CoA ligase (AMP-forming), EC 6.2.1.16
   ATP + CoA + Acetoacetate → PPi + AMP + H+ + Acetoacetyl-CoA  (cytosol_0)
   Genes: (PP_3458 or PP_3071) or (PP_4063 and (PP_3458 or PP_2038 or PP_2766 or PP_2709 or PP_4549 or PP_4550))

Subsystem: Butanoate metabolism